One subsystem of B. uniformis H1 (complicatedZ/CGP), a genome-scale metabolic model of an organism or community that the file does not name: 12 reactions and 33 genes.
The model file names no subsystems; reactions are grouped by the subsystem or pathway that their identifiers have in BiGG, VMH, KEGG or MetaCyc, so a group may be only a fragment of its pathway.

1. maltose glucohydrolase, EC 3.2.1.20
   H2O + Maltose -> 2 D-Glucose  (cytosol)
   Genes: FBJFAGJM_03310 or FBJFAGJM_02918 or FBJFAGJM_02730 or FBJFAGJM_03422

2. Amylomaltase (maltotetraose), EC 2.4.1.25, 2.4.1.8, 3.2.1.20
   Maltose + Maltotetraose <-> D-Glucose + Maltopentaose  (cytosol)
   Genes: FBJFAGJM_02550

3. alpha,alpha-Trehalose:orthophosphate beta-D-glucosyltransferase, EC 2.4.1.64
   Phosphate + TRHL <-> D-Glucose + beta-D-Glucose 1-phosphate  (cytosol)
   Genes: FBJFAGJM_00639

4. Maltose:phosphate 1-beta-D-glucosyltransferase, EC 2.4.1.8
   Phosphate + Maltose <-> D-Glucose + beta-D-Glucose 1-phosphate  (cytosol)
   Genes: FBJFAGJM_00639 or FBJFAGJM_01956

5. Amylomaltase (maltopentaose), EC 2.4.1.25, 2.4.1.8, 3.2.1.20
   Maltose + Maltopentaose <-> D-Glucose + Maltohexaose  (cytosol)
   Genes: FBJFAGJM_02550

6. Amylomaltase (maltotriose), EC 2.4.1.25, 2.4.1.8, 3.2.1.20
   Maltose + Amylotriose <-> D-Glucose + Maltotetraose  (cytosol)
   Genes: FBJFAGJM_02550

7. alpha,alpha-Trehalose glucohydrolase, EC 3.2.1.28
   H2O + TRHL <-> 2 D-Glucose  (cytosol)
   Genes: FBJFAGJM_02687

8. cellobiose:phosphate alpha-D-glucosyltransferase, EC 2.4.1.20
   Phosphate + CELB <-> D-Glucose + Glucose-1-phosphate  (cytosol)
   Genes: FBJFAGJM_02916

9. CTP:alpha-D-glucose-1-phosphate cytidylyltransferase, EC 2.7.7.33
   CTP + Glucose-1-phosphate -> PPi + CDP-glucose  (cytosol)
   Genes: FBJFAGJM_01297

10. beta-D-Glucose 1-phosphate 1,6-phosphomutase, EC 5.4.2.6
   beta-D-Glucose 1-phosphate <-> beta-D-Glucose 6-phosphate  (cytosol)
   Genes: FBJFAGJM_02515

11. Trehalose-6-phosphate phosphohydrolase, EC 3.1.3.12
   H2O + Trehalose 6-phosphate -> Phosphate + TRHL  (cytosol)
   Genes: FBJFAGJM_01555

12. cellobiose glucohydrolase, EC 3.2.1.21, 3.2.1.74
   H2O + CELB -> 2 D-Glucose  (cytosol)
   Genes: FBJFAGJM_03444 or FBJFAGJM_03547 or FBJFAGJM_02331 or FBJFAGJM_00768 or FBJFAGJM_02734 or FBJFAGJM_03080 or FBJFAGJM_00007 or FBJFAGJM_03439 or FBJFAGJM_03119 or FBJFAGJM_03114 or FBJFAGJM_03442 or FBJFAGJM_02791 or FBJFAGJM_03212 or FBJFAGJM_03289 or FBJFAGJM_03288 or FBJFAGJM_03284 or FBJFAGJM_00069 or FBJFAGJM_03115 or FBJFAGJM_03536 or FBJFAGJM_02178 or FBJFAGJM_02179

Genes: FBJFAGJM_03310, FBJFAGJM_02918, FBJFAGJM_02730, FBJFAGJM_03422, FBJFAGJM_02550, FBJFAGJM_00639, FBJFAGJM_01956, FBJFAGJM_01555, FBJFAGJM_02515, FBJFAGJM_01297, FBJFAGJM_03444, FBJFAGJM_03547, FBJFAGJM_02331, FBJFAGJM_00768, FBJFAGJM_02734, FBJFAGJM_03080, FBJFAGJM_00007, FBJFAGJM_03439, FBJFAGJM_03119, FBJFAGJM_03114, FBJFAGJM_03442, FBJFAGJM_02791, FBJFAGJM_03212, FBJFAGJM_03289, FBJFAGJM_03288, FBJFAGJM_03284, FBJFAGJM_00069, FBJFAGJM_03115, FBJFAGJM_03536, FBJFAGJM_02178, FBJFAGJM_02179, FBJFAGJM_02687, FBJFAGJM_02916

Subsystem: Starch and sucrose metabolism